1659.4 (emmamglass/PATHGENN): Chloroalkane and chloroalkene degradation
Organism: Actinomyces israelii
7 reactions and 5 genes.
The model file names no subsystems; reactions are grouped by the subsystem or pathway that their identifiers have in BiGG, VMH, KEGG or MetaCyc, so a group may be only a fragment of its pathway.
The model names genes by KEGG entries, such as dia:Dtpsy_1592. These are probably homologs, not this organism's own genes.

1. cis-1,3-Dichloropropene chlorohydrolase, EC 3.8.1.5
   cis-1,3-Dichloropropene + H2O <-> cis-3-Chloro-2-propene-1-ol + H+ + Cl-  (cytosol)
   Genes: dia:Dtpsy_1592

2. 1,2-Dichloroethane halidohydrolase, EC 3.8.1.5
   Dutch liquid + H2O <-> 2-Chloroethanol + H+ + Cl-  (cytosol)
   Genes: dia:Dtpsy_1592

3. trans-1,3-Dichloropropene chlorohydrolase, EC 3.8.1.5
   trans-1,3-Dichloropropene + H2O <-> trans-3-Chloro-2-propene-1-ol + H+ + Cl-  (cytosol)
   Genes: dia:Dtpsy_1592

4. cis-3-Chloro-2-propene-1-ol:NAD+ oxidoreductase, EC 1.1.1.1
   NAD + cis-3-Chloro-2-propene-1-ol <-> cis-3-Chloroallyl aldehyde + NADH + H+  (cytosol)
   Genes: hya:HY04AAS1_1631

5. Formaldehyde dehydrogenase, EC 1.2.1.46
   Formaldehyde + H2O + NAD <-> NADH + Formate + 2 H+  (cytosol)
   Genes: malk:MalAC0309_0109

6. ethylene oxide hydrolase, EC 3.3.2.10
   1,2-Ethanediol -> Ethylene oxide + H2O  (cytosol)
   Genes: tbh:Tbon_07320

7. Reduced Ferredoxin:Acetylene Oxidoreductase (Atp-Hydrolysing), EC 1.18.6.1
   Ethyne + H2O + ATP + H+ + Reducedferredoxin <-> Ethylene + ADP + Phosphate + Oxidizedferredoxin  (cytosol)
   Genes: ipo:Ilyop_1410